One subsystem of Results_151015_negative_control_0.25_iMM904_NADcorrected_1127_FTHFLm_YPD (tlawrence3/Tasmanian-Devil), a genome-scale metabolic model of Saccharomyces cerevisiae S288C: 3 reactions and 3 genes.
The model file names no subsystems; reactions are grouped by the subsystem or pathway that their identifiers have in BiGG, VMH, KEGG or MetaCyc, so a group may be only a fragment of its pathway.

1. Mannose 1 phosphate guanylyltransferase, EC 2.7.7.13
   GTP + H + D Mannose 1 phosphate => GDP D mannose + Diphosphate  (cytosol)
   Genes: PSA1 [YDL055C]

2. D sorbitol reductase, EC 1.1.1.19, 1.1.1.2, 1.1.1.21
   D_Glucose + H + Nicotinamide adenine dinucleotide phosphate reduced => Nicotinamide adenine dinucleotide phosphate + D_Sorbitol  (cytosol)
   Genes: GRE3 [YHR104W]

3. D sorbitol dehydrogenase  D fructose producing, EC 1.1.1.14, 1.1.1.15
   Nicotinamide adenine dinucleotide + D_Sorbitol => D_Fructose + H + Nicotinamide adenine dinucleotide reduced  (cytosol)
   Genes: SOR1 [YJR159W]

Genes: PSA1, SOR1, GRE3

Subsystem: Fructose and mannose metabolism